One subsystem of NT5025 (franciscozorrilla/melanie_screen_GEMs), a genome-scale metabolic model of an organism or community that the file does not name: 111 reactions and 73 genes.
The model file names no subsystems; reactions are grouped by the subsystem or pathway that their identifiers have in BiGG, VMH, KEGG or MetaCyc, so a group may be only a fragment of its pathway.

reaction | equation | compartment | EC | gene rule | PMID
4-amino-4-deoxychorismate synthase | Chorismate + L-Glutamine => 4-amino-4-deoxychorismate + L-Glutamate | cytosol | 2.6.1.85 | NZ_CP022122_1_163 and NZ_CP022122_1_164 | -
4-aminobenzoate synthase | 4-amino-4-deoxychorismate => 4-Aminobenzoate + H+ + Pyruvate | cytosol | 4.1.3.38 | NZ_CP022122_1_162 or NZ_CP022122_1_2056 | -
1-deoxy-D-xylulose 5-phosphate synthase | Glyceraldehyde 3-phosphate + H+ + Pyruvate => CO2 + 1-deoxy-D-xylulose 5-phosphate | cytosol | 2.2.1.7 | NZ_CP022122_1_517 or NZ_CP022122_1_852 | -
1-deoxy-D-xylulose reductoisomerase | 1-deoxy-D-xylulose 5-phosphate + H+ + Nicotinamide adenine dinucleotide phosphate - reduced => 2-C-methyl-D-erythritol 4-phosphate + Nicotinamide adenine dinucleotide phosphate | cytosol | 1.1.1.267 | NZ_CP022122_1_737 | -
2-C-methyl-D-erythritol 4-phosphate cytidylyltransferase | 2-C-methyl-D-erythritol 4-phosphate + CTP + H+ => 4-(cytidine 5'-diphospho)-2-C-methyl-D-erythritol + Diphosphate | cytosol | 2.7.7.60 | NZ_CP022122_1_16 | -
4-(cytidine 5'-diphospho)-2-C-methyl-D-erythritol kinase | 4-(cytidine 5'-diphospho)-2-C-methyl-D-erythritol + ATP => 2-phospho-4-(cytidine 5'-diphospho)-2-C-methyl-D-erythritol + ADP + H+ | cytosol | 2.7.1.148 | NZ_CP022122_1_325 | -
2-C-methyl-D-erythritol 2,4-cyclodiphosphate synthase | 2-phospho-4-(cytidine 5'-diphospho)-2-C-methyl-D-erythritol => 2-C-methyl-D-erythritol 2,4-cyclodiphosphate + CMP | cytosol | 4.6.1.12 | NZ_CP022122_1_194 | -
2C-methyl-D-erythritol 2,4 cyclodiphosphate dehydratase | 2-C-methyl-D-erythritol 2,4-cyclodiphosphate + Nicotinamide adenine dinucleotide - reduced => 1-hydroxy-2-methyl-2-(E)-butenyl 4-diphosphate + H2O + Nicotinamide adenine dinucleotide | cytosol | - | NZ_CP022122_1_1580 or NZ_CP022122_1_269 | -
1-hydroxy-2-methyl-2-(E)-butenyl 4-diphosphate reductase (dmpp) | H+ + 1-hydroxy-2-methyl-2-(E)-butenyl 4-diphosphate + Nicotinamide adenine dinucleotide - reduced => Dimethylallyl diphosphate + H2O + Nicotinamide adenine dinucleotide | cytosol | 1.17.1.2 | NZ_CP022122_1_188 | -
Dimethylallyltranstransferase | Dimethylallyl diphosphate + Isopentenyl diphosphate => Geranyl diphosphate + Diphosphate | cytosol | 2.5.1.1 | NZ_CP022122_1_733 | -
Geranyltranstransferase | Geranyl diphosphate + Isopentenyl diphosphate => Farnesyl diphosphate + Diphosphate | cytosol | 2.5.1.10 | NZ_CP022122_1_733 | -
Heme O synthase | Farnesyl diphosphate + H2O + Protoheme => Heme O + Diphosphate | cytosol | 2.5.1.- | - | -
Octaprenyl pyrophosphate synthase | Farnesyl diphosphate + 5 Isopentenyl diphosphate => All-trans-Octaprenyl diphosphate + 5 Diphosphate | cytosol | 2.5.1.90 | - | -
1,4-dihydroxy-2-naphthoate octaprenyltransferase | 1,4-Dihydroxy-2-naphthoate + All-trans-Octaprenyl diphosphate => 2-Demethylmenaquinone 8 + CO2 + H+ + Diphosphate | cytosol | - | NZ_CP022122_1_442 | -
Undecaprenyl diphosphate synthase | Farnesyl diphosphate + 8 Isopentenyl diphosphate => 8 Diphosphate + Undecaprenyl diphosphate | cytosol | 2.5.1, 2.5.1.31, 2.5.1. | NZ_CP022122_1_735 | -
1-hydroxy-2-methyl-2-(E)-butenyl 4-diphosphate reductase (ipdp) | H+ + 1-hydroxy-2-methyl-2-(E)-butenyl 4-diphosphate + Nicotinamide adenine dinucleotide - reduced => H2O + Isopentenyl diphosphate + Nicotinamide adenine dinucleotide | cytosol | 1.17.1.2 | NZ_CP022122_1_188 | -
2C-methyl-D-erythritol 2,4 cyclodiphosphate dehydratase | 2-C-methyl-D-erythritol 2,4-cyclodiphosphate + 2 Flavodoxin reduced + H+ => 2 Flavodoxin semi oxidized + 1-hydroxy-2-methyl-2-(E)-butenyl 4-diphosphate + H2O | cytosol | - | NZ_CP022122_1_1343 | -
Pyridoxine 5'-phosphate synthase | 1-deoxy-D-xylulose 5-phosphate + Nicotinamide adenine dinucleotide + O-Phospho-4-hydroxy-L-threonine => CO2 + H+ + 2 H2O + Nicotinamide adenine dinucleotide - reduced + Pyridoxine 5'-phosphate + Phosphate | cytosol | - | NZ_CP022122_1_1826 | -
Pyridoxine 5-phosphate phosphatase | H2O + Pyridoxine 5'-phosphate => Phosphate + Pyridoxine | cytosol | 3.1.3.74 | NZ_CP022122_1_298 or NZ_CP022122_1_805 | -
Thiazole phosphate synthesis | ATP + L-Cysteine + 1-deoxy-D-xylulose 5-phosphate + L-Tyrosine => 4-Methyl-5-(2-phosphoethyl)-thiazole + L-Alanine + AMP + CO2 + H+ + H2O + Diphosphate + 4-Hydroxy-benzyl alcohol | cytosol | - | NZ_CP022122_1_1342 or NZ_CP022122_1_179 or (NZ_CP022122_1_176 and NZ_CP022122_1_177) or (NZ_CP022122_1_176 and NZ_CP022122_1_177 and NZ_CP022122_1_290) | -
Thiamine-phosphate diphosphorylase | 2-Methyl-4-amino-5-hydroxymethylpyrimidine diphosphate + 4-Methyl-5-(2-phosphoethyl)-thiazole + H+ => Diphosphate + Thiamin monophosphate | cytosol | 2.5.1.3 | NZ_CP022122_1_175 or NZ_CP022122_1_181 | -
Thiamine-phosphate kinase | ATP + Thiamin monophosphate => ADP + Thiamine diphosphate | cytosol | 2.7.4.16 | - | -
Acidphosphatase | 2 H2O + Thiamine diphosphate => H+ + 2 Phosphate + Thiamin | cytosol | 3.1.3.2 | - | -
Thiamine kinase | ATP + Thiamin => ADP + H+ + Thiamin monophosphate | cytosol | 2.7.1.89 | NZ_CP022122_1_738 | -
Thiazole phosphate synthesis | ATP + Dehydroglycine + 1-deoxy-D-xylulose 5-phosphate + H+ + IscS with bound sulfur + Nicotinamide adenine dinucleotide phosphate - reduced => 4-Methyl-5-(2-phosphoethyl)-thiazole + AMP + CO2 + 2 H2O + IscS sulfur acceptor protein + Nicotinamide adenine dinucleotide phosphate + Diphosphate | cytosol | - | NZ_CP022122_1_176 or NZ_CP022122_1_179 or NZ_CP022122_1_290 or (NZ_CP022122_1_179 and NZ_CP022122_1_290) | -
ISC Cysteine desulfuration | L-Cysteine + IscS sulfur acceptor protein => L-Alanine + IscS with bound sulfur | cytosol | - | NZ_CP022122_1_290 | -
ISC [2Fe-2S] regeneration | [2Fe-1S] desulfurated iron-sulfur cluster + IscS with bound sulfur + IscU scaffold protein => 4 H+ + IscS sulfur acceptor protein + IscU with bound [2Fe-2S] cluster | cytosol | - | NZ_CP022122_1_289 or (NZ_CP022122_1_289 and NZ_CP022122_1_290) | -
ISC [2Fe-2S] Synthesis II | Flavin adenine dinucleotide reduced + 2 Fe2+ + 2 IscS with bound sulfur + IscU with bound [2Fe-2S] cluster => Flavin adenine dinucleotide oxidized + 6 H+ + 2 IscS sulfur acceptor protein + IscU with two bound [2Fe-2S] clusters | cytosol | - | NZ_CP022122_1_289 or (NZ_CP022122_1_289 and NZ_CP022122_1_290) | -
ISC [4Fe-4S] Reduction | Flavin adenine dinucleotide reduced + 2 H+ + IscU with two bound [2Fe-2S] clusters => Flavin adenine dinucleotide oxidized + IscU with bound [4Fe-4S] cluster | cytosol | - | NZ_CP022122_1_289 or (NZ_CP022122_1_289 and NZ_CP022122_1_290) | -
ISC [4Fe-4S] Transfer | 4 H+ + IscU with bound [4Fe-4S] cluster => [4Fe-4S] iron-sulfur cluster + IscU scaffold protein | cytosol | - | NZ_CP022122_1_289 or (NZ_CP022122_1_289 and NZ_CP022122_1_290) | -
Lipoate synthase | [4Fe-4S] iron-sulfur cluster + 2 S-Adenosyl-L-methionine + H+ + Nicotinamide adenine dinucleotide + Octanoate (protein bound) => [2Fe-2S] iron-sulfur cluster + 2 5'-Deoxyadenosine + 2 Fe2+ + Lipoate (protein bound) + 2 L-Methionine + Nicotinamide adenine dinucleotide - reduced | cytosol | - | - | -
Biotin synthase | [2Fe-2S] iron-sulfur cluster + S-Adenosyl-L-methionine + Dethiobiotin => [2Fe-1S] desulfurated iron-sulfur cluster + Biotin + 5'-Deoxyadenosine + H+ + L-Methionine | cytosol | - | NZ_CP022122_1_1062 | -
Biotin synthase | Dethiobiotin + 2 Sulfur <=> Biotin + Hydrogen sulfide | cytosol | 2.8.1.6 | - | -
5'-deoxyadenosine nuclosidase | 5'-Deoxyadenosine + H2O => 5'-deoxyribose + Adenine | cytosol | - | NZ_CP022122_1_1045 | -
Ferrochelatase | Fe2+ + Protoporphyrin => 2 H+ + Protoheme | cytosol | 4.99.1.1 | - | -
Sirohydrochlorin ferrochelatase | Fe2+ + Sirohydrochlorin => 3 H+ + Siroheme | cytosol | 4.99.1.4 | NZ_CP022122_1_1523 | -
ISC [2Fe-2S] Transfer | 4 H+ + IscU with bound [2Fe-2S] cluster => [2Fe-2S] iron-sulfur cluster + IscU scaffold protein | cytosol | - | NZ_CP022122_1_289 or (NZ_CP022122_1_289 and NZ_CP022122_1_290) | -
Dihydrofolate synthase | ATP + Dihydropteroate + L-Glutamate => ADP + 7,8-Dihydrofolate + H+ + Phosphate | cytosol | 6.3.2.17 | NZ_CP022122_1_1046 | -
Dihydrofolate reductase | 7,8-Dihydrofolate + H+ + Nicotinamide adenine dinucleotide phosphate - reduced <=> Nicotinamide adenine dinucleotide phosphate + 5,6,7,8-Tetrahydrofolate | cytosol | 1.5.1.3 | NZ_CP022122_1_1813 | -
Glutamyl-tRNA synthetase | ATP + L-Glutamate + TRNA (Glu) => AMP + L-Glutamyl-tRNA(Glu) + Diphosphate | cytosol | 6.1.1.24 | NZ_CP022122_1_648 | -
Glutamyl-tRNA reductase | L-Glutamyl-tRNA(Glu) + H+ + Nicotinamide adenine dinucleotide phosphate - reduced => L-Glutamate 1-semialdehyde + Nicotinamide adenine dinucleotide phosphate + TRNA (Glu) | cytosol | 1.2.1.70 | NZ_CP022122_1_1422 | -
Glutamate-1-semialdehyde aminotransferase | L-Glutamate 1-semialdehyde <=> 5-Amino-4-oxopentanoate | cytosol | 5.4.3.8 | NZ_CP022122_1_1522 | -
Porphobilinogen synthase | 2 5-Amino-4-oxopentanoate => H+ + 2 H2O + Porphobilinogen | cytosol | 4.2.1.24 | NZ_CP022122_1_1598 | -
Hydroxymethylbilane synthase | H2O + 4 Porphobilinogen => Hydroxymethylbilane + 4 Ammonium | cytosol | 4.3.1.8 | NZ_CP022122_1_1423 | -
Uroporphyrinogen-III synthase | Hydroxymethylbilane => H2O + Uroporphyrinogen III | cytosol | 4.2.1.75 | NZ_CP022122_1_1424 | -
Uroporphyrinogen methyltransferase | 2 S-Adenosyl-L-methionine + Uroporphyrinogen III => 2 S-Adenosyl-L-homocysteine + Dihydrosirohydrochlorin + H+ | cytosol | 2.1.1.107 | NZ_CP022122_1_1424 | -
Sirohydrochlorin dehydrogenase (NAD) | Dihydrosirohydrochlorin + Nicotinamide adenine dinucleotide => H+ + Nicotinamide adenine dinucleotide - reduced + Sirohydrochlorin | cytosol | 1.3.1.76 | NZ_CP022122_1_1523 | -
Uroporphyrinogen decarboxylase (uroporphyrinogen III) | 4 H+ + Uroporphyrinogen III => 4 CO2 + Coproporphyrinogen III | cytosol | 4.1.1.37 | - | -
Coproporphyrinogen oxidase (O2 required) | Coproporphyrinogen III + 2 H+ + O2 => 2 CO2 + 2 H2O + Protoporphyrinogen IX | cytosol | 1.3.3.3 | NZ_CP022122_1_1294 or NZ_CP022122_1_1502 or NZ_CP022122_1_47 | -
Protoporphyrinogen oxidase (aerobic) | 1.5 O2 + Protoporphyrinogen IX => 3 H2O + Protoporphyrin | cytosol | 1.3.3.4 | NZ_CP022122_1_729 | -
Oxygen Independent coproporphyrinogen-III oxidase | 2 S-Adenosyl-L-methionine + Coproporphyrinogen III => 2 CO2 + 2 5'-Deoxyadenosine + 2 L-Methionine + Protoporphyrinogen IX | cytosol | 1.3.99.22 | NZ_CP022122_1_1294 | -
O-Phospho-4-hydroxy-L-threonine:2-oxoglutarate aminotransferase | L-Glutamate + 2-Oxo-3-hydroxy-4-phosphobutanoate <=> 2-Oxoglutarate + O-Phospho-4-hydroxy-L-threonine | cytosol | 2.6.1.52 | - | -
2-succinyl-5-enolpyruvyl-6-hydroxy-3-cyclohexene-1-carboxylate synthase | 2-Oxoglutarate + H+ + Isochorismate => 2-succinyl-5-enolpyruvyl-6-hydroxy-3-cyclohexene-1-carboxylate + CO2 | cytosol | 2.2.1.9 | - | -
2-succinyl-6-hydroxy-2,4-cyclohexadiene 1-carboxylate synthase | 2-succinyl-5-enolpyruvyl-6-hydroxy-3-cyclohexene-1-carboxylate => 2-Succinyl-6-hydroxy-2,4-cyclohexadiene-1-carboxylate + Pyruvate | cytosol | 4.2.99.20 | - | -
O-succinylbenzoate-CoA synthase | 2-Succinyl-6-hydroxy-2,4-cyclohexadiene-1-carboxylate => H2O + O-Succinylbenzoate | cytosol | 4.2.1.113 | NZ_CP022122_1_22 | -
O-succinylbenzoate-CoA ligase | ATP + Coenzyme A + O-Succinylbenzoate => AMP + Diphosphate + O-Succinylbenzoyl-CoA | cytosol | 6.2.1.26 | - | -
1,4-dihydroxy-2-napthoyl-CoA synthase | H+ + O-Succinylbenzoyl-CoA => 1,4-dihydroxy-2-napthoyl-CoA + H2O | cytosol | - | - | -
1,4-dihydroxy-2-napthoyl-CoA thioesterase | 1,4-dihydroxy-2-napthoyl-CoA + H2O => Coenzyme A + 1,4-Dihydroxy-2-naphthoate + H+ | cytosol | - | - | -
4-amino-2-methyl-5-phosphomethylpyrimidine synthetase | 5-amino-1-(5-phospho-D-ribosyl)imidazole + H2O + Nicotinamide adenine dinucleotide => 4-Amino-2-methyl-5-phosphomethylpyrimidine + 2 Formate + 3 H+ + Nicotinamide adenine dinucleotide - reduced | cytosol | - | NZ_CP022122_1_180 | -
Phosphomethylpyrimidine kinase | 4-Amino-2-methyl-5-phosphomethylpyrimidine + ATP => 2-Methyl-4-amino-5-hydroxymethylpyrimidine diphosphate + ADP | cytosol | 2.7.4.7 | NZ_CP022122_1_182 | -
2-Methyl-4-amino-5-hydroxymethylpyrimidine diphosphatase | 2-Methyl-4-amino-5-hydroxymethylpyrimidine diphosphate + H2O => 4-Amino-2-methyl-5-phosphomethylpyrimidine + H+ + Phosphate | cytosol | - | NZ_CP022122_1_1195 | -
L-aspartate oxidase | L-Aspartate + Fumarate => H+ + Iminoaspartate + Succinate | cytosol | 1.5.99 | - | -
Quinolinate synthase | Dihydroxyacetone phosphate + Iminoaspartate => 2 H2O + Phosphate + Quinolinate | cytosol | 2.5.1.72 | NZ_CP022122_1_338 | -
Nicotinate-nucleotide diphosphorylase (carboxylating) | 2 H+ + 5-Phospho-alpha-D-ribose 1-diphosphate + Quinolinate => CO2 + Nicotinate D-ribonucleotide + Diphosphate | cytosol | 2.4.2.19 | NZ_CP022122_1_336 | -
Biotin synthase | S-Adenosyl-L-methionine + Dethiobiotin + Sulfur => Biotin + 5'-Deoxyadenosine + H+ + L-Methionine | cytosol | 2.8.1.6 | NZ_CP022122_1_1062 | -
Cobinamide adenyltransferase | ATP + Cobinamide + H+ <=> Adenosyl cobinamide + Inorganic triphosphate | cytosol | 2.5.1.17 | NZ_CP022122_1_196 | -
Cob(I)alamin adenosyltransferase | ATP + Cob(I)alamin + H+ <=> Adenosylcobalamin + Inorganic triphosphate | cytosol | 2.5.1.17 | NZ_CP022122_1_196 | -
Cobinamide adenyltransferase | ATP + Cobinamide + H2O => Adenosyl cobinamide + Phosphate + Diphosphate | cytosol | - | - | -
Cob(I)alamin adenosyltransferase | ATP + Cob(I)alamin + H2O => Adenosylcobalamin + Phosphate + Diphosphate | cytosol | 2.5.1.17 | - | -
3,4-Dihydroxy-2-butanone-4-phosphate synthase | D-Ribulose 5-phosphate => 3,4-dihydroxy-2-butanone 4-phosphate + Formate + H+ | cytosol | 4.1.99.12 | NZ_CP022122_1_475 | -
Riboflavin synthase | 4-(1-D-Ribitylamino)-5-aminouracil + 3,4-dihydroxy-2-butanone 4-phosphate => 6,7-Dimethyl-8-(1-D-ribityl)lumazine + 2 H2O + Phosphate | cytosol | 2.5.1.78 | NZ_CP022122_1_478 or (NZ_CP022122_1_476 and NZ_CP022122_1_478) | -
Riboflavin synthase | 2 6,7-Dimethyl-8-(1-D-ribityl)lumazine => 4-(1-D-Ribitylamino)-5-aminouracil + Riboflavin | cytosol | 2.5.1.9 | NZ_CP022122_1_478 or (NZ_CP022122_1_476 and NZ_CP022122_1_478) | -
Riboflavin kinase | ATP + Riboflavin => ADP + FMN + H+ | cytosol | 2.7.1.26 | NZ_CP022122_1_1361 | -
FMN adenylyltransferase | ATP + FMN + H+ => Flavin adenine dinucleotide oxidized + Diphosphate | cytosol | 2.7.7.2 | NZ_CP022122_1_1361 | -
FMN reductase | FMN + H+ + Nicotinamide adenine dinucleotide - reduced => Reduced FMN + Nicotinamide adenine dinucleotide | cytosol | 1.5.1.42 | NZ_CP022122_1_1353 | -
2,3-dihydroxybenzoylserine hydrolase | 2,3-dihydroxybenzoylserine + H2O => 2,3-Dihydroxybenzoate + L-Serine | cytosol | - | - | -
2,3-dihydroxybenzoate adenylate synthase | 2,3-Dihydroxybenzoate + ATP + H+ => (2,3-Dihydroxybenzoyl)adenylate + Diphosphate | cytosol | 2.7.7.58 | - | -
Enterochelin synthase | 3 (2,3-Dihydroxybenzoyl)adenylate + 3 L-seryl-AMP => 6 AMP + Enterochelin + 9 H+ | cytosol | - | - | -
(L-seryl)adenylate synthase | ATP + H+ + L-Serine <=> Diphosphate + L-seryl-AMP | cytosol | - | - | -
Erythrose 4-phosphate dehydrogenase | D-Erythrose 4-phosphate + H2O + Nicotinamide adenine dinucleotide <=> 4-Phospho-D-erythronate + 2 H+ + Nicotinamide adenine dinucleotide - reduced | cytosol | 1.2.1.72 | - | -
Erythronate 4-phosphate (4per) dehydrogenase | 4-Phospho-D-erythronate + Nicotinamide adenine dinucleotide <=> H+ + Nicotinamide adenine dinucleotide - reduced + 2-Oxo-3-hydroxy-4-phosphobutanoate | cytosol | 1.1.1.290 | - | -
GDP diphosphokinase | ATP + GDP => AMP + H+ + Guanosine 3',5'-bis(diphosphate) | cytosol | 2.7.6.5 | NZ_CP022122_1_499 | -
Guanosine-3',5'-bis(diphosphate) 3'-diphosphatase | H2O + Guanosine 3',5'-bis(diphosphate) => GDP + Diphosphate | cytosol | 3.1.7.2 | - | -
Glutathione oxidoreductase | Oxidized glutathione + H+ + Nicotinamide adenine dinucleotide phosphate - reduced <=> 2 Reduced glutathione + Nicotinamide adenine dinucleotide phosphate | cytosol | 1.8.1.7 | - | -
Glutathione hydralase (periplasmic) | Reduced glutathione + H2O => Cys-Gly + L-Glutamate | periplasm | 3.4.19, 3.4.19.13 | NZ_CP022122_1_1124 | -
GTP cyclohydrolase I | GTP + H2O => 2-Amino-4-hydroxy-6-(erythro-1,2,3-trihydroxypropyl)dihydropteridine triphosphate + Formate + H+ | cytosol | 3.5.4.16 | NZ_CP022122_1_277 | -
Dihydroneopterin triphosphate pyrophosphatase | 2-Amino-4-hydroxy-6-(erythro-1,2,3-trihydroxypropyl)dihydropteridine triphosphate + H2O => Dihydroneopterin monophosphate + H+ + Diphosphate | cytosol | 3.6.1.67 | NZ_CP022122_1_1489 or NZ_CP022122_1_197 | -
Dihydroneopterin monophosphate dephosphorylase | Dihydroneopterin monophosphate + H2O => Dihydroneopterin + Phosphate | cytosol | 3.6.1.- | NZ_CP022122_1_1489 or NZ_CP022122_1_446 | -
GTP cyclohydrolase II (25drapp) | GTP + 3 H2O => 2,5-Diamino-6-(ribosylamino)-4-(3H)-pyrimidinone 5'-phosphate + Formate + 2 H+ + Diphosphate | cytosol | 3.5.4.25 | NZ_CP022122_1_475 | -
Diaminohydroxyphosphoribosylaminopryrimidine deaminase (25drapp) | 2,5-Diamino-6-(ribosylamino)-4-(3H)-pyrimidinone 5'-phosphate + H+ + H2O => 5-Amino-6-(5'-phosphoribosylamino)uracil + Ammonium | cytosol | 3.5.4.26 | - | -
5-amino-6-(5-phosphoribosylamino)uracil reductase | 5-Amino-6-(5'-phosphoribosylamino)uracil + H+ + Nicotinamide adenine dinucleotide phosphate - reduced => 5-Amino-6-(5'-phosphoribitylamino)uracil + Nicotinamide adenine dinucleotide phosphate | cytosol | 1.1.1.193 | NZ_CP022122_1_477 or NZ_CP022122_1_478 | -
Pyrimidine phosphatase | 5-Amino-6-(5'-phosphoribitylamino)uracil + H2O => 4-(1-D-Ribitylamino)-5-aminouracil + Phosphate | cytosol | 3.1.3.- | NZ_CP022122_1_478 | -
GTP diphosphokinase | ATP + GTP => AMP + Guanosine 3'-diphosphate 5'-triphosphate + H+ | cytosol | 2.7.6.5 | NZ_CP022122_1_1140 or NZ_CP022122_1_499 | -
Guanosine-5'-triphosphate,3'-diphosphate diphosphatase | Guanosine 3'-diphosphate 5'-triphosphate + H2O => H+ + Phosphate + Guanosine 3',5'-bis(diphosphate) | cytosol | 3.6.1.40 | - | -
Hydroxymethylpyrimidine kinase (ATP) | 4-Amino-5-hydroxymethyl-2-methylpyrimidine + ATP => 4-Amino-2-methyl-5-phosphomethylpyrimidine + ADP + H+ | cytosol | 2.7.1.49 | NZ_CP022122_1_182 | -
Isochorismate synthase | Chorismate <=> Isochorismate | cytosol | 5.4.4.2 | - | -
NAD diphosphatase | H2O + Nicotinamide adenine dinucleotide => AMP + 2 H+ + NMN | cytosol | 3.6.1.9 | NZ_CP022122_1_152 | -
Nicotinamide-nucleotide adenylyltransferase | ATP + H+ + NMN => Nicotinamide adenine dinucleotide + Diphosphate | cytosol | 2.7.7.18 | NZ_CP022122_1_925 | -
NAD kinase | ATP + Nicotinamide adenine dinucleotide => ADP + H+ + Nicotinamide adenine dinucleotide phosphate | cytosol | 2.7.1.23 | NZ_CP022122_1_1784 | -
NAD synthase (nh3) | ATP + Deamino-NAD+ + Ammonium => AMP + H+ + Nicotinamide adenine dinucleotide + Diphosphate | cytosol | 6.3.1.5 | NZ_CP022122_1_858 | -
Octanoate non-lipoylated apo domain ligase | ATP + H+ + Octanoate (n-C8:0) => AMP + Octanoate (protein bound) + Diphosphate | cytosol | - | - | -
Pantothenate kinase | ATP + (R)-Pantothenate => D-4'-Phosphopantothenate + ADP + H+ | cytosol | 2.7.1.33 | NZ_CP022122_1_1303 | -
Phosphopantothenate-cysteine ligase | D-4'-Phosphopantothenate + CTP + L-Cysteine => N-((R)-4-Phosphopantothenoyl)-L-cysteine + CMP + H+ + Diphosphate | cytosol | 6.3.2.5 | NZ_CP022122_1_1357 | -
Phosphopantothenoylcysteine decarboxylase | N-((R)-4-Phosphopantothenoyl)-L-cysteine + H+ => CO2 + Pantetheine 4'-phosphate | cytosol | 4.1.1.36 | NZ_CP022122_1_1357 | -
Pantetheine-phosphate adenylyltransferase | ATP + H+ + Pantetheine 4'-phosphate => Dephospho-CoA + Diphosphate | cytosol | 2.7.7.3 | NZ_CP022122_1_1894 | -
Dephospho-CoA kinase | ATP + Dephospho-CoA => ADP + Coenzyme A + H+ | cytosol | 2.7.1.24 | NZ_CP022122_1_2021 | -
Tyrosine lyase | S-Adenosyl-L-methionine + Nicotinamide adenine dinucleotide phosphate - reduced + L-Tyrosine => P-Cresol + 5'-Deoxyadenosine + Dehydroglycine + H+ + L-Methionine + Nicotinamide adenine dinucleotide phosphate | cytosol | 4.1.99.19 | NZ_CP022122_1_177 | -
Hypothetical enyme | H2O + Pyridoxamine 5'-phosphate => Phosphate + Pyridoxamine | cytosol | 3.1.3.74 | NZ_CP022122_1_298 or NZ_CP022122_1_805 | -
Pyridoxamine kinase | ATP + Pyridoxamine => ADP + H+ + Pyridoxamine 5'-phosphate | cytosol | 2.7.1.35 | - | -
Pyridoxal kinase | ATP + Pyridoxal => ADP + H+ + Pyridoxal 5'-phosphate | cytosol | 2.7.1.35 | - | -
Pyridoxal 5-phosphate phosphatase | H2O + Pyridoxal 5'-phosphate => Phosphate + Pyridoxal | cytosol | 3.1.3.74 | NZ_CP022122_1_1195 or NZ_CP022122_1_1660 or NZ_CP022122_1_298 or NZ_CP022122_1_805 | -

Subsystem: Cofactor and Prosthetic Group Biosynthesis